tRNA Charging in Escherichia coli str. K-12 substr. MG1655
Subsystem of E. coli iAF1260 (cslavenc/allofbiologyateth), a genome-scale metabolic model of Escherichia coli str. K-12 substr. MG1655. It holds 20 reactions and 22 genes.

reaction | equation | compartment | EC | gene rule | PMID
ALATRS: Alanyl-tRNA synthetase | L-Alanine + ATP + tRNA(Ala) => L-Alanyl-tRNA(Ala) + AMP + Diphosphate | cytosol | 6.1.1.7 | alaS [b2697] | -
ARGTRS: Arginyl-tRNA synthetase | L-Arginine + ATP + tRNA(Arg) => AMP + L-Arginyl-tRNA(Arg) + Diphosphate | cytosol | 6.1.1.19 | argS [b1876] | -
ASNTRS: Asparaginyl-tRNA synthetase | L-Asparagine + ATP + tRNA(Asn) => AMP + L-Asparaginyl-tRNA(Asn) + Diphosphate | cytosol | 6.1.1.22 | asnS [b0930] | -
ASPTRS: Aspartyl-tRNA synthetase | L-Aspartate + ATP + tRNA(Asp) => AMP + L-Aspartyl-tRNA(Asp) + Diphosphate | cytosol | 6.1.1.12 | aspS [b1866] | -
CYSTRS: Cysteinyl-tRNA synthetase | ATP + L-Cysteine + tRNA(Cys) => AMP + L-Cysteinyl-tRNA(Cys) + Diphosphate | cytosol | 6.1.1.16 | cysS [b0526] | -
GLNTRS: Glutaminyl-tRNA synthetase | ATP + L-Glutamine + tRNA(Gln) => AMP + L-Glutaminyl-tRNA(Gln) + Diphosphate | cytosol | 6.1.1.18 | glnS [b0680] | -
GLYTRS: Glycyl-tRNA synthetase | ATP + Glycine + tRNA(Gly) => AMP + Glycyl-tRNA(Gly) + Diphosphate | cytosol | 6.1.1.14 | glyS [b3559] and glyQ [b3560] | -
HISTRS: Histidyl-tRNA synthetase | ATP + L-Histidine + tRNA(His) => AMP + L-Histidyl-tRNA(His) + Diphosphate | cytosol | 6.1.1.21 | hisS [b2514] | -
ILETRS: Isoleucyl-tRNA synthetase | ATP + L-Isoleucine + tRNA(Ile) => AMP + L-Isoleucyl-tRNA(Ile) + Diphosphate | cytosol | 6.1.1.5 | ileS [b0026] | -
LEUTRS: Leucyl-tRNA synthetase | ATP + L-Leucine + tRNA(Leu) => AMP + L-Leucyl-tRNA(Leu) + Diphosphate | cytosol | 6.1.1.4 | leuS [b0642] | -
LYSTRS: Lysyl-tRNA synthetase | ATP + L-Lysine + tRNA(Lys) => AMP + L-Lysine-tRNA (Lys) + Diphosphate | cytosol | 6.1.1.6 | (lysS [b2890]) or (lysU [b4129]) | -
METTRS: Methionyl-tRNA synthetase | ATP + L-Methionine + tRNA(Met) => AMP + L-Methionyl-tRNA (Met) + Diphosphate | cytosol | 6.1.1.10 | metG [b2114] | -
FMETTRS: Methionyl-tRNA formyltransferase | 10-Formyltetrahydrofolate + L-Methionyl-tRNA (Met) => N-Formylmethionyl-tRNA + H+ + 5,6,7,8-Tetrahydrofolate | cytosol | 2.1.2.9 | fmt [b3288] | -
PHETRS: Phenylalanyl-tRNA synthetase | ATP + L-Phenylalanine + tRNA(Phe) => AMP + L-Phenylalanyl-tRNA(Phe) + Diphosphate | cytosol | 6.1.1.20 | pheS [b1714] and pheT [b1713] | -
PROTRS: Prolyl-tRNA synthetase | ATP + L-Proline + tRNA(Pro) => AMP + Diphosphate + L-Prolyl-tRNA(Pro) | cytosol | 6.1.1.15 | proS [b0194] | -
SERTRS: Seryl-tRNA synthetase | ATP + L-Serine + tRNA(Ser) => AMP + Diphosphate + L-Seryl-tRNA(Ser) | cytosol | 6.1.1.11 | serS [b0893] | -
SERTRS2: Seryl-tRNA synthetase (selenocystein) | ATP + L-Serine + tRNA(SeCys) => AMP + Diphosphate + L-Seryl-tRNA(Sec) | cytosol | 6.1.1.11 | serS [b0893] | -
SELCYSS: selenocysteine synthase | Selenophosphate + L-Seryl-tRNA(Sec) => H+ + Phosphate + L-Selenocysteinyl-tRNA(Sec) | cytosol | 2.9.1.1 | selA [b3591] | -
THRTRS: Threonyl-tRNA synthetase | ATP + L-Threonine + tRNA(Thr) => AMP + Diphosphate + L-Threonyl-tRNA(Thr) | cytosol | 6.1.1.3 | thrS [b1719] | -
TRPTRS: Tryptophanyl-tRNA synthetase | ATP + tRNA(Trp) + L-Tryptophan => AMP + Diphosphate + L-Tryptophanyl-tRNA(Trp) | cytosol | 6.1.1.2 | trpS [b3384] | -